Benzoate degradation in Fusobacterium nucleatum subsp. nucleatum (strain ATCC 25586 / CIP 101130 / JCM 8532 / LMG 13131)
Subsystem of Path2Models BMID000000141334, a genome-scale metabolic model of Fusobacterium nucleatum subsp. nucleatum (strain ATCC 25586 / CIP 101130 / JCM 8532 / LMG 13131). It holds 7 reactions and 16 genes.
The model assigns no subsystems; reactions are grouped by the KEGG pathway of their KEGG reaction, so a group may be only a fragment of its pathway. Arrows are two-way because the pipeline did not curate directions.

1. Acetyl-CoA:acetyl-CoA C-acetyltransferase (MNXR341_i), EC 2.3.1.16, 2.3.1.9
   CoA + acetoacetyl-CoA(4-) <=> 2 acetyl-CoA(4-)  (intracellular)
   Genes: FN0495

2. R05586 (MNXR16213_i), EC 2.3.1.-
   CoA + 3-oxopimeloyl-CoA(5-) <=> acetyl-CoA(4-) + glutaryl-CoA(5-)  (intracellular)
   Genes: FN0056 or FN0104 or FN1006 or FN1041 or FN1107 or FN1278 or FN1295 or FN1384 or FN1683 or FN2046

3. R05078 (MNXR59773_i), EC 4.2.1.-
   H2O + 4-Methylene-2-oxoglutarate <=> 4-hydroxy-4-methyl-2-oxoglutarate(2-)  (intracellular)
   Genes: FN0208 or FN1696

4. R05601 (MNXR16222_i), EC 4.2.1.-
   H2O + 2,3-didehydropimeloyl-CoA <=> 3-hydroxypimeloyl-CoA(5-)  (intracellular)
   Genes: FN0208 or FN1696

5. Glutaconyl-1-CoA carboxy-lyase (MNXR8533_i), EC 1.3.8.6, 4.1.1.70
   H(+) + trans-glutaconyl-CoA <=> CO(2) + crotonoyl-CoA(4-)  (intracellular)
   Genes: FN0204

6. (S)-3-Hydroxybutanoyl-CoA hydro-lyase (MNXR1863_i), EC 4.2.1.-, 4.2.1.116, 4.2.1.17, 4.2.1.55
   H2O + crotonoyl-CoA(4-) <=> (S)-3-hydroxybutanoyl-CoA(4-)  (intracellular)
   Genes: FN1020

7. (S)-3-Hydroxybutanoyl-CoA:NADP+ oxidoreductase (MNXR5688_i), EC 1.1.1.157, 1.1.1.35
   H(+) + acetoacetyl-CoA(4-) + NADPH <=> (S)-3-hydroxybutanoyl-CoA(4-) + NADP(+)  (intracellular)
   Genes: FN1019